Teichoic acid biosynthesis - Marinobacter sp. RI1
KEGG pathway mrx00552
Organism: Marinobacter sp. RI1 (Prokaryotes > Bacteria > other Gammaproteobacteria > Marinobacter)
Projected from a reference pathway through KEGG orthologs, so not all of it need apply to this organism.
Only part of this genome's gene assignments is listed here.
Class: Metabolism > Glycan biosynthesis and metabolism

Teichoic acids (TAs) are a class of cell surface glycopolymers found in the cell wall of Gram-positive bacteria. They are anionic polymers consisting of glycerol phosphate (GroP) or ribitol phosphate (RboP) repeat units linked by phosphodiester bonds. There are two types of teichoic acids: wall teichoic acid (WTA), which is attached to peptidoglycan by a disaccharide linkage unit, and lipoteichoic acid (LTA), which is attached to the plasma membrane by the Glc-DAG anchor. The repat units of both WTA and LTA may further be modified by glycosyl residues and/or D-alanine esters, generating structural variations.

Reactions:
* UDP-D-glucose + 1,2-Diacyl-sn-glycerol => alpha-Glc-DAG. UDP-D-glucose + 1,2-Diacyl-sn-glycerol <=> UDP + alpha-Glc-DAG (R12902, EC 2.4.1.337). Catalysed by 1,2-diacylglycerol 3-alpha-glucosyltransferase: MspRI1_13420.
